A KEGG organism pathway
Organism: Rhodococcus sp. DMU1 (Prokaryotes > Bacteria > Actinomycetota > Rhodococcus)
Derived from the reference map by orthology, which does not show that the pathway is active here.
Only part of this genome's gene assignments is listed here.

## Reactions
  Acetyl-CoA <=> Acetyl phosphate. Acetyl-CoA + Orthophosphate <=> CoA + Acetyl phosphate (R00230, EC 2.3.1.8). Catalysed by phosphate acetyltransferase: pta (HFP48_20740).

Name of this pathway: Taurine and hypotaurine metabolism - Rhodococcus sp. DMU1
KEGG pathway rhdm00430
Class: Metabolism > Metabolism of other amino acids

## Modules complete in this genome
  Phosphate acetyltransferase-acetate kinase pathway, acetyl-CoA => acetate (M00579)
